Path2Models BMID000000142526: Phosphonate and phosphinate metabolism
Organism: Streptococcus agalactiae serotype Ia (strain GD201008-001)
2 reactions and 2 genes.
The model assigns no subsystems; reactions are grouped by the KEGG pathway of their KEGG reaction, so a group may be only a fragment of its pathway. Arrows are two-way because the pipeline did not curate directions.

1. Phosphonoacetate phosphonohydrolase (MNXR6705_i), EC 3.11.1.2
   H2O + hydrogen phosphonatoacetate(2-) <=> H(+) + acetate + phosphate  (intracellular)
   Genes: A964_0924
   KEGG R00318

2. acetyl-CoA:demethylphosphinothricin N-acetyltransferase (MNXR18463_i), EC 2.3.1.-
   H(+) + CoA + N-acetyl demethylphosphinothricin <=> acetyl-CoA(4-) + demethyl-phosphinothricin  (intracellular)
   Genes: A964_1747
   KEGG R08871

Genes: A964_0924, A964_1747